One subsystem of gapfilled_cpd00067_c0 (C-CoMP-STC/GEM-mit1002), a genome-scale metabolic model of an organism or community that the file does not name: 11 reactions and 12 genes.
The model file names no subsystems; reactions are grouped by the subsystem or pathway that their identifiers have in BiGG, VMH, KEGG or MetaCyc, so a group may be only a fragment of its pathway.

1. L-Tyrosine:2-oxoglutarate aminotransferase, EC 2.6.1.1, 2.6.1.5, 2.6.1.57
   2-Oxoglutarate + L-Tyrosine <=> L-Glutamate + p-hydroxyphenylpyruvate  (cytosol)
   Genes: 2548 or 2073 or 2183

2. 4-Hydroxyphenylpyruvate:oxygen oxidoreductase (hydroxylating,decarboxylating), EC 1.13.11.27
   O2 + p-hydroxyphenylpyruvate => CO2 + Homogentisate  (cytosol)
   Genes: 1490

3. chorismate pyruvate-lyase (4-hydroxybenzoate-forming), EC 4.1.3.40
   Chorismate => Pyruvate + 4-Hydroxybenzoate  (cytosol)
   Genes: 64

4. solanesyl-diphosphate:4-hydroxybenzoate nonaprenyltransferase, EC 2.5.1.39
   4-Hydroxybenzoate + Solanesyl diphosphate => PPi + H+ + Nonaprenyl-4-hydroxybenzoate  (cytosol)
   Genes: 65

5. all-trans-octaprenyl-diphosphate:4-hydroxybenzoate 3-octaprenyltransferase, EC 2.5.1.-, 2.5.1.39
   4-Hydroxybenzoate + Farnesylfarnesylgeraniol => PPi + H+ + 3-Octaprenyl-4-hydroxybenzoate  (cytosol)
   Genes: 65

6. 3-octaprenyl-4-hydroxybenzoate carboxy-lyase, EC 4.1.1.-
   H+ + 3-Octaprenyl-4-hydroxybenzoate => CO2 + 2-Octaprenylphenol  (cytosol)
   Genes: 3497

7. rxn03394, EC 1.14.13.-
   NADPH + O2 + H+ + 2-Octaprenylphenol => H2O + NADP + 2-Octaprenyl-6-hydroxyphenol  (cytosol)
   Genes: 2881

8. S-adenosyl-L-methionine:3-(all-trans-octaprenyl)benzene-1,2-diol 2-O-methyltransferase, EC 2.1.1.222
   S-Adenosyl-L-methionine + 2-Octaprenyl-6-hydroxyphenol <=> S-Adenosyl-homocysteine + H+ + 2-Octaprenyl-6-methoxyphenol  (cytosol)
   Genes: 3656 or 2109 or 3656 or 2109

9. 3-demethylubiquinone-9 3-o-methyltransferase, EC 2.1.1.64
   S-Adenosyl-L-methionine + 2-Octaprenyl-3-methyl-5-hydroxy-6-methoxy-1,4-benzoquinone <=> S-Adenosyl-homocysteine + H+ + Ubiquinone-8  (cytosol)
   Genes: 3656 or 2109 or 3656 or 2109

10. rxn03396, EC 1.14.13.-
   NADPH + O2 + 2-Octaprenyl-6-methoxyphenol => H2O + NADP + H+ + 2-Octaprenyl-6-methoxy-1,4-benzoquinone  (cytosol)
   Genes: 2882

11. 2-Octaprenyl-3-methyl-6-methoxy-1,4-benzoquinone ,NADPH2:oxygen oxidoreductase, EC 1.14.13.-
   NADPH + O2 + H+ + 2-Octaprenyl-3-methyl-6-methoxy-1,4-benzoquinone => H2O + NADP + 2-Octaprenyl-3-methyl-5-hydroxy-6-methoxy-1,4-benzoquinone  (cytosol)
   Genes: 1428

Genes: 3656, 2109, 65, 2548, 2073, 2183, 64, 1428, 1490, 3497, 2881, 2882

Subsystem: Ubiquinone and other terpenoid-quinone biosynthesis